sc_annotated_hierarchical (weilandtd/flux-transfomer): Cofactor and Prosthetic Group Biosynthesis
Organism: an organism or community that the file does not name
3 reactions.
The model file names no subsystems; reactions are grouped by the subsystem or pathway that their identifiers have in BiGG, VMH, KEGG or MetaCyc, so a group may be only a fragment of its pathway.

reaction | equation | compartment | EC | gene rule | PMID
Isopentenyl-diphosphate D-isomerase | isopentenyl diphosphate => prenyl diphosphate | cytosol | 5.3.3.2 | - | -
Dimethylallyltranstransferase | prenyl diphosphate + isopentenyl diphosphate => geranyl diphosphate + diphosphate | cytosol | 2.5.1.1 | - | -
Geranyltranstransferase | geranyl diphosphate + isopentenyl diphosphate => farnesyl diphosphate + diphosphate | cytosol | 2.5.1.10 | - | -